SRR9219823.asm1 (Gibbons-Lab/2021_microbiome_course_data): Fructose and mannose metabolism
Organism: an organism or community that the file does not name
9 reactions and 14 genes.
The model file names no subsystems; reactions are grouped by the subsystem or pathway that their identifiers have in BiGG, VMH, KEGG or MetaCyc, so a group may be only a fragment of its pathway.

1. A6PAG
   ATP + D-Galactose => ADP + D-Galactose 6-phosphate + H+  (cytosol)
   Genes: k141_135_69

2. A6PAG2
   ATP + Beta D-Galactose => ADP + D-Galactose 6-phosphate + H+  (cytosol)
   Genes: k141_135_69

3. CD6P
   CTP + D-Fructose 6-phosphate => CDP + D-Fructose 1,6-bisphosphate + H+  (cytosol)
   Genes: k141_43_68

4. D Fructose 1 phosphate D glyceraldehyde 3 phosphate lyase, EC 4.1.2.13
   D-Fructose 1-phosphate <=> Dihydroxyacetone phosphate + D-Glyceraldehyde  (cytosol)
   Genes: k141_102_31 or k141_136_97 or k141_46_86

5. ID6P
   D-Fructose 6-phosphate + ITP => D-Fructose 1,6-bisphosphate + H+ + IDP  (cytosol)
   Genes: k141_43_68

6. Mannose 1 phosphate guanylyltransferase, EC 2.7.7.13
   GTP + H+ + D-Mannose 1-phosphate => GDP-D-mannose + Diphosphate  (cytosol)
   Genes: k141_140_119 or k141_164_27 or k141_39_131 or k141_86_24

7. L-rhamnose transport via proton symport
   H+ [extracellular space] + L-Rhamnose [extracellular space] => H+ [cytosol] + L-Rhamnose [cytosol]
   Genes: k141_158_125

8. D sorbitol dehydrogenase  D fructose producing, EC 1.1.1.14, 1.1.1.15
   NAD+ + D-Sorbitol => D-Fructose + H+ + NADH  (cytosol)
   Genes: k141_149_11 or k141_158_124 or k141_158_126 or k141_62_23

9. UTP:D-fructose-6-phosphate 1-phosphotransferase EC:2.7.1.11
   D-Fructose 6-phosphate + UTP => D-Fructose 1,6-bisphosphate + H+ + UDP  (cytosol)
   Genes: k141_43_68